Glycolysis/gluconeogenesis in Enterococcus faecalis ERV116
Subsystem of AGORA2 Enterococcus faecalis ERV116, a genome-scale metabolic model of Enterococcus faecalis ERV116, version 2.01. It holds 35 reactions and 64 genes.

1. 6-phospho-beta-glucosidase (6PHBG), EC 3.2.1.86
   Water + Salicin 6-phosphate → 2-(Hydroxymethyl)phenol + D-Glucose 6-phosphate  (cytosol)
   Genes: WP_002382651.1 or HMPREF1329_RS11320 or HMPREF1329_RS13990 or WP_002416269.1 or HMPREF1329_RS11225 or HMPREF1329_RS11230 or WP_002377891.1 or HMPREF1329_RS09625 or HMPREF1329_RS14570 or WP_002357694.1 or WP_002383420.1 or HMPREF1329_RS12220 or HMPREF1329_RS17070 or WP_002355183.1

2. alpha-D-Glucose 6-phosphate ketol-isomerase (G6PI), EC 5.3.1.9
   D-Glucose 6-phosphate ⇌ beta-D-glucose 6-phosphate  (cytosol)
   Genes: WP_002357685.1 or HMPREF1329_RS14015

3. beta-D-Glucose 6-phosphate ketol-isomerase (G6PI3), EC 5.3.1.9
   beta-D-glucose 6-phosphate ⇌ D-Fructose 6-phosphate  (cytosol)
   Genes: WP_002357685.1 or HMPREF1329_RS14015

4. Phosphofructokinase (PFK), EC 2.7.1.11
   ATP + D-Fructose 6-phosphate → ADP + D-Fructose 1,6-bisphosphate + proton  (cytosol)
   Genes: 1134786.3.2980_22.peg

5. Fructose-Bisphosphate Aldolase (FBA), EC 4.1.2.13
   D-Fructose 1,6-bisphosphate ⇌ Dihydroxyacetone phosphate + Glyceraldehyde 3-phosphate  (cytosol)
   Genes: 1134786.3.2573_5.peg

6. Triose-Phosphate Isomerase (TPI), EC 5.3.1.1
   Dihydroxyacetone phosphate ⇌ Glyceraldehyde 3-phosphate  (cytosol)
   Genes: 1134786.3.2846_45.peg

7. Glyceraldehyde-3-Phosphate Dehydrogenase (GAPD), EC 1.2.1.12, 1.2.1.59
   Glyceraldehyde 3-phosphate + Nicotinamide adenine dinucleotide + hydrogenphosphate ⇌ 3-Phospho-D-glyceroyl phosphate + proton + Nicotinamide adenine dinucleotide - reduced  (cytosol)

8. Diphosphoglyceromutase (DPGM), EC 5.4.2.4
   3-Phospho-D-glyceroyl phosphate ⇌ 2,3-bisphosphonato-D-glycerate(5-) + proton  (cytosol)
   Genes: HMPREF1329_RS10465

9. Phosphoglycerate Kinase (PGK), EC 2.7.2.3
   3-Phospho-D-glycerate + ATP ⇌ 3-Phospho-D-glyceroyl phosphate + ADP  (cytosol)
   Genes: 1134786.3.2845_30.peg

10. Fructose-Bisphosphatase (FBP), EC 3.1.3.11
   D-Fructose 1,6-bisphosphate + Water → D-Fructose 6-phosphate + hydrogenphosphate  (cytosol)
   Genes: 1134786.3.2059_9.peg

11. Glucose-6-Phosphate Isomerase (PGI), EC 5.3.1.9
   D-Glucose 6-phosphate ⇌ D-Fructose 6-phosphate  (cytosol)
   Genes: 1134786.3.2045_27.peg

12. phosphoglucomutase (PGMT2), EC 5.4.2.2
   beta D-Glucose 1-phosphate ⇌ beta-D-glucose 6-phosphate  (cytosol)
   Genes: (WP_002355844.1 or WP_002383215.1 or HMPREF1329_RS18410 or HMPREF1329_RS12275) or (WP_002355844.1 or HMPREF1329_RS18410 or WP_002383215.1 or HMPREF1329_RS12275)

13. Phosphoglucomutase (PGMT), EC 5.4.2.2, 5.4.2.5, 5.4.2.8
   D-Glucose 1-phosphate ⇌ D-Glucose 6-phosphate  (cytosol)
   Genes: WP_002382967.1 or (HMPREF1329_RS12275 or HMPREF1329_RS18410 or WP_002355844.1 or WP_002383215.1)

14. Salicin 6 phosphate glucohydrolase (6PHBG2), EC 3.2.1.86
   Water + Salicin 6-phosphate → 2-(Hydroxymethyl)phenol + beta-D-glucose 6-phosphate  (cytosol)
   Genes: (HMPREF1329_RS13990 or HMPREF1329_RS11320 or HMPREF1329_RS11225 or WP_002416269.1 or HMPREF1329_RS11230 or WP_002382651.1 or WP_002357694.1 or HMPREF1329_RS14570 or WP_002383420.1 or HMPREF1329_RS12220 or HMPREF1329_RS17070 or WP_002355183.1 or WP_002377891.1 or HMPREF1329_RS09625) or (HMPREF1329_RS11230 or HMPREF1329_RS13990 or HMPREF1329_RS11320 or HMPREF1329_RS11225 or WP_002416269.1 or WP_002382651.1 or WP_002355183.1 or HMPREF1329_RS17070 or WP_002357694.1 or HMPREF1329_RS14570 or WP_002383420.1 or HMPREF1329_RS12220 or HMPREF1329_RS09625 or WP_002377891.1)

15. Arbutin 6-phosphate glucohydrolase (AB6PGH), EC 3.2.1.86
   Arbutin 6-phosphate + Water → D-Glucose 6-phosphate + Hydroquinone  (cytosol)
   Genes: HMPREF1329_RS14570 or WP_002357694.1 or WP_002383420.1 or HMPREF1329_RS12220 or HMPREF1329_RS17070 or WP_002355183.1 or WP_002377891.1 or HMPREF1329_RS09625 or HMPREF1329_RS13990 or HMPREF1329_RS11320 or HMPREF1329_RS11225 or WP_002416269.1 or HMPREF1329_RS11230 or WP_002382651.1

16. Arbutin 6-phosphate glucohydrolase (AB6PGH2), EC 3.2.1.86
   Arbutin 6-phosphate + Water → beta-D-glucose 6-phosphate + Hydroquinone  (cytosol)
   Genes: (HMPREF1329_RS11230 or HMPREF1329_RS13990 or HMPREF1329_RS11320 or HMPREF1329_RS11225 or WP_002416269.1 or WP_002382651.1 or HMPREF1329_RS17070 or WP_002355183.1 or WP_002357694.1 or HMPREF1329_RS14570 or HMPREF1329_RS12220 or WP_002383420.1 or HMPREF1329_RS09625 or WP_002377891.1) or (HMPREF1329_RS11230 or WP_002416269.1 or HMPREF1329_RS11225 or HMPREF1329_RS11320 or HMPREF1329_RS13990 or WP_002382651.1 or HMPREF1329_RS17070 or WP_002355183.1 or WP_002383420.1 or HMPREF1329_RS12220 or HMPREF1329_RS14570 or WP_002357694.1 or HMPREF1329_RS09625 or WP_002377891.1)

17. alpha-D-Hexose 1-phosphate 1,6-phosphomutase (AHPPM)
   alpha-D-Hexose 1-phosphate ⇌ alpha-D-Hexose 6-phosphate  (cytosol)
   Genes: WP_002383215.1 or WP_002355844.1 or HMPREF1329_RS18410 or HMPREF1329_RS12275

18. alcohol dehydrogenase (ethanol) (ALCD2x), EC 1.1.1.1, 1.1.1.71
   Ethanol + Nicotinamide adenine dinucleotide ⇌ Acetaldehyde + proton + Nicotinamide adenine dinucleotide - reduced  (cytosol)
   Genes: (HMPREF1329_RS15600 or WP_002382342.1 or HMPREF1329_RS04340 or WP_002359028.1 or HMPREF1329_RS14705) or (HMPREF1329_RS15600 or WP_002382342.1 or WP_002359028.1 or HMPREF1329_RS04340 or HMPREF1329_RS14705)

19. Aldehyde Dehydrogenase (Acetaldehyde, NAD) (ALDD2x), EC 1.2.1.3, 1.2.1.5
   Acetaldehyde + Water + Nicotinamide adenine dinucleotide → Acetate + 2 proton + Nicotinamide adenine dinucleotide - reduced  (cytosol)
   Genes: WP_002357511.1 or WP_002383875.1

20. Acetyl Coenzyme A Synthetase (ACS), EC 6.2.1.1
   Acetate + ATP + Coenzyme A → Acetyl-CoA + AMP + Diphosphate  (cytosol)

21. pyruvate dehydrogenase (dihydrolipoamide) reversible (PDHbr), EC 2.3.1.12
   S-Acetyldihydrolipoamide + Coenzyme A ⇌ Acetyl-CoA + dihydrolipoamide  (cytosol)
   Genes: HMPREF1329_RS17640

22. pyruvate dehydrogenase (dihydrolipoamide dehydrogenase) (PDHc), EC 1.8.1.4
   dihydrolipoamide + Nicotinamide adenine dinucleotide → proton + lipoamide + Nicotinamide adenine dinucleotide - reduced  (cytosol)
   Genes: HMPREF1329_RS14825 or HMPREF1329_RS17645

23. 6-phospho-beta-glucosidase (BGLA1), EC 3.2.1.86
   6-Phospho-beta-D-glucosyl-(1,4)-D-glucose + Water → D-Glucose 6-phosphate + D-glucose  (cytosol)
   Genes: (WP_002382651.1 or HMPREF1329_RS11230 or HMPREF1329_RS13990 or HMPREF1329_RS11320 or WP_002416269.1 or HMPREF1329_RS11225 or HMPREF1329_RS09625 or WP_002377891.1 or HMPREF1329_RS17070 or WP_002355183.1 or WP_002357694.1 or HMPREF1329_RS14570 or HMPREF1329_RS12220 or WP_002383420.1) or (HMPREF1329_RS17070 or WP_002355183.1 or HMPREF1329_RS14570 or WP_002357694.1 or WP_002383420.1 or HMPREF1329_RS12220 or HMPREF1329_RS09625 or WP_002377891.1 or HMPREF1329_RS11230 or HMPREF1329_RS11320 or HMPREF1329_RS13990 or HMPREF1329_RS11225 or WP_002416269.1 or WP_002382651.1)

24. aldose 1-epimerase (glucose), reversible (GALM1r), EC 5.1.3.3
   beta D-glucose ⇌ D-glucose  (cytosol)
   Genes: HMPREF1329_RS18405 or WP_002382347.1 or HMPREF1329_RS06050

25. Hexokinase (D-Glucose:ATP) (HEX1), EC 2.7.1.1, 2.7.1.2
   ATP + D-glucose → ADP + D-Glucose 6-phosphate + proton  (cytosol)
   Genes: HMPREF1329_RS07425 or WP_002382477.1

26. Enolase (ENO), EC 4.2.1.11
   D-Glycerate 2-phosphate ⇌ Water + Phosphoenolpyruvate  (cytosol)
   Genes: 1134786.3.2847_3.peg

27. Pyruvate Kinase (PYK), EC 2.7.1.40
   ADP + proton + Phosphoenolpyruvate → ATP + Pyruvate  (cytosol)
   Genes: 1134786.3.2981_36.peg

28. L-Lactate Dehydrogenase (LDH_L), EC 1.1.1.27
   L-lactate + Nicotinamide adenine dinucleotide ⇌ proton + Nicotinamide adenine dinucleotide - reduced + Pyruvate  (cytosol)
   Genes: (WP_002355458.1 or HMPREF1329_RS11685 or HMPREF1329_RS06190 or WP_002356251.1) or (WP_002355458.1 or HMPREF1329_RS11685 or HMPREF1329_RS06190 or WP_002356251.1)

29. Pyruvate,phosphate dikinase. (PPDK), EC 2.7.9.1
   ATP + hydrogenphosphate + Pyruvate → AMP + proton + Phosphoenolpyruvate + Diphosphate  (cytosol)
   Genes: HMPREF1329_RS18760 or WP_002383423.1

30. fructose-1-phosphate kinase (FRUK), EC 2.7.1.56
   ATP + D-Fructose 1-phosphate → ADP + D-Fructose 1,6-bisphosphate + proton  (cytosol)
   Genes: ((HMPREF1329_RS15510 or HMPREF1329_RS13350 or WP_002369259.1) and (HMPREF1329_RS13470 or WP_002415979.1 or HMPREF1329_RS13350 or WP_002375928.1)) or (HMPREF1329_RS06045 or WP_002382071.1)

31. ATPD-glucose 6-phosphotransferase (HEXb), EC 2.7.1.1
   ATP + beta D-glucose → ADP + beta-D-glucose 6-phosphate + proton  (cytosol)
   Genes: HMPREF1329_RS07425 or WP_002382477.1

32. 3-Phospho-D-erythronate hydro-lyase (PEHL)
   3-Phospho-D-erythronate ⇌ Water + Phosphoenol-4-deoxy-3-tetrulosonate  (cytosol)
   Genes: HMPREF1329_RS08610 or WP_002383700.1

33. Phosphofructokinase (PFK_2), EC 2.7.1.11
   ATP + D-Tagatose 6-phosphate → ADP + proton + D-Tagatose 1,6-biphosphate  (cytosol)
   Genes: ((WP_002369259.1 or HMPREF1329_RS13350 or HMPREF1329_RS15510) and (WP_002375928.1 or WP_002415979.1 or HMPREF1329_RS13350 or HMPREF1329_RS13470)) or HMPREF1329_RS18865 or HMPREF1329_RS13575 or (HMPREF1329_RS06045 or WP_002382071.1)

34. Phosphoglycerate Mutase (PGM), EC 5.4.2.1, 5.4.2.11, 5.4.2.12
   D-Glycerate 2-phosphate ⇌ 3-Phospho-D-glycerate  (cytosol)
   Genes: 1134786.3.576_33.peg

35. D-Glyceraldehyde:NAD+ Oxidoreductase Ec:1.2.1.3 (r0392)
   D-Glyceraldehyde + Water + Nicotinamide adenine dinucleotide ⇌ D-glycerate + 2 proton + Nicotinamide adenine dinucleotide - reduced  (cytosol)
   Genes: WP_002383875.1 or WP_002357511.1